A KEGG organism pathway
Organism: Bacillus amyloliquefaciens LL3 (Prokaryotes > Bacteria > Bacilli > Bacillus)
The steps and any description are KEGG's general ones. This genome's genes are matched to them by orthology.

Reactions
3-Hydroxyanthranilate => Cinnavalininate. 2 3-Hydroxyanthranilate + 4 Oxygen <=> Cinnavalininate + 2 Superoxide + 2 Hydrogen peroxide + 2 H+ (R02670, EC 1.11.1.6). Catalysed by catalase: katA (LL3_00959), katX (LL3_04024), katE (LL3_04052).
Indole-3-acetaldehyde => Indole-3-acetate. Indole-3-acetaldehyde + NAD+ + H2O <=> Indole-3-acetate + NADH + H+ (R02678, EC 1.2.1.3). Catalysed by aldehyde dehydrogenase (NAD+): dhaS (LL3_02102), aldX (LL3_04121).
2-Oxoadipate => Glutaryl-CoA. 2-Oxoadipate + CoA + NAD+ <=> Glutaryl-CoA + CO2 + NADH + H+ (R01933, EC 1.2.1.-). Catalysed by dihydrolipoyl dehydrogenase: acoL (LL3_00840), pdhD (LL3_01567), lpdV (LL3_02592); 2-oxoglutarate dehydrogenase E2 component (dihydrolipoamide succinyltransferase): odhB (LL3_02108).
Acetoacetyl-CoA => Acetyl-CoA. 2 Acetyl-CoA <=> CoA + Acetoacetyl-CoA (R00238, EC 2.3.1.9). Catalysed by acetyl-CoA C-acetyltransferase: yhfS (LL3_01121), mmgA (LL3_02603).
5-Hydroxyindoleacetaldehyde => 5-Hydroxyindoleacetate. 5-Hydroxyindoleacetaldehyde + NAD+ + H2O <=> 5-Hydroxyindoleacetate + H+ + NADH (R04903, EC 1.2.1.3). Catalysed by aldehyde dehydrogenase (NAD+): dhaS, aldX.
Melatonin => 6-Hydroxymelatonin. Melatonin + [Reduced NADPH---hemoprotein reductase] + Oxygen <=> 6-Hydroxymelatonin + [Oxidized NADPH---hemoprotein reductase] + H2O (R03629, EC 1.14.14.1). Catalysed by cytochrome P450 / NADPH-cytochrome P450 reductase: yetO (LL3_00745), yrhJ (LL3_02800).

This pathway is Tryptophan metabolism - Bacillus amyloliquefaciens LL3.
KEGG pathway bql00380
Class: Metabolism > Amino acid metabolism
